Valine, leucine, and isoleucine metabolism in Enterococcus faecalis UAA1489
Subsystem of AGORA2 Enterococcus faecalis UAA1489, a genome-scale metabolic model of Enterococcus faecalis UAA1489, version 2.01. It holds 14 reactions and 7 genes.

1. (S)-2-methylbutanoyl-CoA:enzyme N6-(dihydrolipoyl)lysine S-(2-methylbutanoyl)transferase (2MEBCOADH), EC 2.3.1.168
   2-methylbutanoyl-CoA(4-) + dihydrolipoamide <-> S-(2-Methylbutanoyl)-dihydrolipoamide + CoA  (cytosol)
   Genes: UA9_RS12460

2. 3-methylbutanoyl-CoA:enzyme N6-(dihydrolipoyl)lysine (3MEBCOADH), EC 2.3.1.168
   dihydrolipoamide + Isovaleryl-CoA <-> S-(2-Methylbutanoyl)-dihydrolipoamide + CoA  (cytosol)
   Genes: UA9_RS12460

3. LPAMMBT2, EC 1.2.4.4
   2-Methyl-1-hydroxybutyl-TPP + lipoamide <-> S-(2-Methylbutanoyl)-dihydrolipoamide + Thiamine diphosphate  (cytosol)
   Genes: UA9_RS12470 and UA9_RS12465

4. Branched-chain alpha-keto acid dehydrogenase, E1 component, beta subunit (EC 1.2.4.4) (3MOBDC2)
   3-methyl-2-oxobutanoate + H+ + Thiamine diphosphate -> 2-Methyl-1-hydroxypropyl-TPP + CO2  (cytosol)
   Genes: UA9_RS12470 and UA9_RS12465

5. LPAMMPT, EC 1.2.4.4
   2-Methyl-1-hydroxypropyl-TPP + lipoamide <-> S-(2-Methylpropanoyl)-dihydrolipoamide + Thiamine diphosphate  (cytosol)
   Genes: UA9_RS12465 and UA9_RS12470

6. 2-methylpropanoyl-coa[c]:enzyme N6-(dihydrolipoyl)lysine (DHLCOALT), EC 2.3.1.168
   dihydrolipoamide + isobutyryl-CoA(4-) <-> S-(2-Methylpropanoyl)-dihydrolipoamide + CoA  (cytosol)
   Genes: UA9_RS12460

7. 3 methyl 2 oxopentanoate decarboxylase (3MOPDC2), EC 1.2.4.4
   3-methyl-2-oxopentanoate + H+ + Thiamine diphosphate -> 2-Methyl-1-hydroxybutyl-TPP + CO2  (cytosol)
   Genes: UA9_RS12470 and UA9_RS12465

8. 4-methyl-2-oxopentanoate decarboxylase (4MOPDC2), EC 1.2.4.4
   4-methyl-2-oxopentanoate + H+ + Thiamine diphosphate -> 3-Methyl-1-hydroxybutyl-TPP + CO2  (cytosol)
   Genes: UA9_RS12465 and UA9_RS12470

9. LPAMMBT, EC 1.2.4.4
   3-Methyl-1-hydroxybutyl-TPP + lipoamide <-> S-(3-Methylbutanoyl)-dihydrolipoamide + Thiamine diphosphate  (cytosol)
   Genes: UA9_RS12465 and UA9_RS12470

10. pyruvatethiamin diphosphate acetaldehydetransferase (ACLS_a), EC 2.2.1.6
   H+ + Pyruvate + Thiamine diphosphate -> CO2 + Hydroxy ethyl Thiamin diphosphate  (cytosol)
   Genes: UA9_RS09970 or (UA9_RS10660 and UA9_RS10665)

11. Lipoamide synthase (LPAMS), EC 1.2.4.1
   S-Acetyldihydrolipoamide + Thiamine diphosphate -> Hydroxy ethyl Thiamin diphosphate + lipoamide  (cytosol)
   Genes: UA9_RS10665 and UA9_RS10660

12. Isoleucine Transaminase (ILETA), EC 2.6.1.42
   2-Oxoglutarate + L-isoleucine <-> 3-methyl-2-oxopentanoate + L-glutamate  (cytosol)
   Genes: 1158976.3.1825_18.peg

13. Leucine Transaminase (LEUTA), EC 2.6.1.42, 2.6.1.6, 2.6.1.67
   2-Oxoglutarate + L-leucine <-> 4-methyl-2-oxopentanoate + L-glutamate  (cytosol)
   Genes: 1158976.3.1825_18.peg

14. Valine Transaminase (VALTA), EC 2.6.1.42, 2.6.1.6
   2-Oxoglutarate + L-valine <-> 3-methyl-2-oxobutanoate + L-glutamate  (cytosol)
   Genes: 1158976.3.1825_18.peg